One subsystem of AGORA2 Bacillus amyloliquefaciens LL3, a genome-scale metabolic model of Bacillus amyloliquefaciens LL3, version 2.01: 9 reactions and 10 genes.

- 2 Acetyl-CoA <=> Acetoacetyl-CoA + CoA in the cytosol. Acetyl Coenzyme A C-Acetyltransferase (EC 2.3.1.9), encoded by LL3_RS12415 or (LL3_RS05435 or LL3_RS16265) or (LL3_RS16265 or LL3_RS05435).
- chorismate + L-glutamine => anthranilate + L-glutamate + H+ + Pyruvate in the cytosol. anthranilate synthase (EC 4.1.3.27), encoded by LL3_RS11705 and LL3_RS00445.
- anthranilate + 5-Phospho-alpha-D-ribose 1-diphosphate => Diphosphate + N-(5-Phospho-D-ribosyl)anthranilate in the cytosol. anthranilate phosphoribosyltransferase (EC 2.4.2.18), encoded by LL3_RS11700.
- N-(5-Phospho-D-ribosyl)anthranilate <=> 1-(2-Carboxyphenylamino)-1-deoxy-D-ribulose 5-phosphate in the cytosol. phosphoribosylanthranilate isomerase (EC 5.3.1.24), encoded by LL3_RS11690.
- 1-(2-Carboxyphenylamino)-1-deoxy-D-ribulose 5-phosphate + H+ => C-(3-Indolyl)-glycerol 3-phosphate + CO2 + H2O in the cytosol. indole-3-glycerol-phosphate synthase (EC 4.1.1.48), encoded by LL3_RS11695.
- C-(3-Indolyl)-glycerol 3-phosphate + L-serine => Glyceraldehyde 3-phosphate + H2O + L-tryptophan in the cytosol. tryptophan synthase (indoleglycerol phosphate) (EC 4.2.1.20), encoded by LL3_RS11680 and LL3_RS11685.
- C-(3-Indolyl)-glycerol 3-phosphate <=> Glyceraldehyde 3-phosphate + Indole in the cytosol. (1S,2R)-1-C-(indol-3-yl)glycerol 3-phosphate (EC 4.2.1.20), encoded by LL3_RS11685 and LL3_RS11680.
- Indole + L-serine => H2O + L-tryptophan in the cytosol. tryptophan synthase (indole) (EC 4.2.1.122, 4.2.1.20), encoded by LL3_RS11685 and LL3_RS11680.
- chorismate + Ammonium => anthranilate + H2O + H+ + Pyruvate in the cytosol. anthranilate synthase 2 (EC 4.1.3.27), encoded by LL3_RS11705 and LL3_RS00445.

Genes: LL3_RS12415, LL3_RS05435, LL3_RS16265, LL3_RS11700, LL3_RS11705, LL3_RS00445, LL3_RS11695, LL3_RS11690, LL3_RS11680, LL3_RS11685

Subsystem: Tryptophan metabolism